Butanoate metabolism in Staphylococcus aureus M1321
Subsystem of AGORA2 Staphylococcus aureus M1321, a genome-scale metabolic model of Staphylococcus aureus M1321, version 2.01. It holds 5 reactions and 5 genes.

- (S)-2-Acetolactate + proton -> (R)-Acetoin + Carbon dioxide in the cytosol. acetolactate decarboxylase (EC 4.1.1.5), encoded by U7S_RS07015 or U7S_RS05100.
- (R)-Acetoin + Coenzyme A + Nicotinamide adenine dinucleotide <-> Acetaldehyde + Acetyl-CoA + proton + Nicotinamide adenine dinucleotide - reduced in the cytosol. acetoin dehydrogenase complex (EC 2.3.1.190), no gene assigned.
- R R 2 3 Butanediol + Nicotinamide adenine dinucleotide <-> (R)-Acetoin + proton + Nicotinamide adenine dinucleotide - reduced in the cytosol. R R butanediol dehydrogenase (EC 1.1.1.4), encoded by U7S_RS08185.
- crotonoyl-CoA(4-) + proton + Nicotinamide adenine dinucleotide - reduced <-> Butanoyl-CoA + Nicotinamide adenine dinucleotide in the cytosol. acyl-CoA dehydrogenase (butanoyl-CoA) (EC 1.3.8.1), encoded by U7S_RS08425 or U7S_RS05470.
- proton + trans-Hex-2-enoyl-CoA + Nicotinamide adenine dinucleotide - reduced <-> Hexanoyl-CoA (n-C6:0CoA) + Nicotinamide adenine dinucleotide in the cytosol. acyl-CoA dehydrogenase (hexanoyl-CoA) (EC 1.3.8.1), encoded by U7S_RS05470 or U7S_RS08425.